One subsystem of AGORA2 Blautia nov ERR2221370, a genome-scale metabolic model of Blautia nov ERR2221370, version 2.01: 3 reactions and 5 genes.

reaction | equation | compartment | EC | gene rule | PMID
Glyoxylate Oxidase | glyoxylate + H2O + NAD+ → 2 H+ + NADH + oxalate(2-) | cytosol | - | ERR2221370.contigs.RAST.CDS.1177 | -
Phosphoglycolate Phosphatase | 2-phosphonatoglycolate(3-) + H2O → glycolate + phosphate | cytosol | 3.1.3.18 | ERR2221370.contigs.RAST.CDS.2163 or ERR2221370.contigs.RAST.CDS.434 | -
L(+)-tartrate dehydratase | L-tartrate → H2O + Oxaloacetate | cytosol | 4.2.1.32 | ERR2221370.contigs.RAST.CDS.2509 or ERR2221370.contigs.RAST.CDS.2508 | -

Subsystem: Glyoxylate and dicarboxylate metabolism